# De Novo Triacylglycerol Biosynthesis TG(18:1(9Z)/20:2(11Z,14Z)/24:0) (SMP0066519, PW067529)

Organism: Mus musculus
Category: Metabolic

## Description
A triglyceride (TG, triacylglycerol, TAG, or triacylglyceride) is an ester derived from glycerol and three fatty acids. Triglycerides are the main constituents of body fat in humans and other animals, as well as vegetable fat. They are also present in the blood to enable the bidirectional transference of adipose fat and blood glucose from the liver, and are a major component of human skin oils (Wikipedia). De novo biosynthesis of triglycerides is also known as the phosphatidic acid pathway, and it is mainly associated with the liver and adipose tissue. All membrane-localized enzymes are coloured dark green in the image. First, dihydroxyacetone phosphate (or glycerone phosphate) from glycolysis is used by the cytosolic enzyme glycerol-3-phosphate dehydrogenase [NAD(+)] to synthesize sn-glycerol 3-phosphate. Second, the mitochondrial outer membrane enzyme glycerol-3-phosphate acyltransferase esterifies an acyl-group to the sn-1 position of sn-glycerol 3-phosphate to form 1-acyl-sn-glycerol 3-phosphate (lysophosphatidic acid or LPA). The next three steps are localized to the endoplasmic reticulum membrane. The enzyme 1-acyl-sn-glycerol-3-phosphate acyltransferase converts LPA into phosphatidic acid (1,2-diacyl-sn-glycerol 3-phosphate) by esterifying an acyl-group to the sn-2 position of the glycerol backbone. Next, magnesium-dependent phosphatidate phosphatase catalyzes the conversion of phosphatidic acid into diacylglycerol. Last, the enzyme diacylglycerol O-acyltransferase synthesizes triacylglycerol from diacylglycerol and a fatty acyl-CoA.

## Reactions and transport
1. NADH + Dihydroxyacetone phosphate + Hydrogen Ion => NAD + Glycerol 3-phosphate; catalyst: Glycerol-3-phosphate dehydrogenase [NAD(+)], cytoplasmic (Gpd1)
2. Oleoyl-CoA + Glycerol 3-phosphate => Coenzyme A + LPA(18:1(9Z)/0:0); catalyst: Glycerol-3-phosphate acyltransferase 1, mitochondrial (Gpam)
3. Transport: LPA(18:1(9Z)/0:0) [Mitochondrial Outer Membrane] => LPA(18:1(9Z)/0:0) [Endoplasmic Reticulum Membrane]
4. LPA(18:1(9Z)/0:0) + Eicosadienoyl-CoA => Coenzyme A + PA(18:1(9Z)/20:2(11Z,14Z)); catalyst: 1-acyl-sn-glycerol-3-phosphate acyltransferase beta (Agpat2)
5. Water + PA(18:1(9Z)/20:2(11Z,14Z)) => DG(18:1(9Z)/20:2(11Z,14Z)/0:0) + Phosphate; catalyst: Phosphatidate phosphatase LPIN1 (Lpin1)
6. Tetracosanoyl-CoA + DG(18:1(9Z)/20:2(11Z,14Z)/0:0) => Coenzyme A + TG(18:1(9Z)/20:2(11Z,14Z)/24:0); catalyst: Diacylglycerol O-acyltransferase 1 (Dgat1)

## Linked pathways
Glycolysis via Dihydroxyacetone phosphate

## Proteins
Diacylglycerol O-acyltransferase 1 (Dgat1, Q9Z2A7); Glycerol-3-phosphate acyltransferase 1, mitochondrial (Gpam, Q61586); Phosphatidate phosphatase LPIN1 (Lpin1, Q91ZP3); 1-acyl-sn-glycerol-3-phosphate acyltransferase beta (Agpat2, Q8K3K7); Glycerol-3-phosphate dehydrogenase [NAD(+)], cytoplasmic (Gpd1, P13707)

## Metabolites
Coenzyme A; DG(18:1(9Z)/20:2(11Z,14Z)/0:0); Dihydroxyacetone phosphate; Eicosadienoyl-CoA; Glycerol 3-phosphate; Hydrogen Ion; LPA(18:1(9Z)/0:0); NAD; NADH; Oleoyl-CoA; PA(18:1(9Z)/20:2(11Z,14Z)); Phosphate; TG(18:1(9Z)/20:2(11Z,14Z)/24:0); Tetracosanoyl-CoA; Water